One subsystem of AGORA2 Klebsiella pneumoniae subsp pneumoniae ST258 K26BO, a genome-scale metabolic model of Klebsiella pneumoniae subsp pneumoniae ST258 K26BO, version 2.01: 210 reactions and 87 genes (part 1 of 2).
Reactions are grouped by the subsystem they have in other AGORA2 strains.

reaction | equation | compartment | EC | gene rule | PMID
2-Acyl-1-(1-alkenyl)-sn-glycero-3-phosphate hydrolase | 2-Acyl-1-(1-Alkenyl)-Sn-Glycero-3-Phosphate + H2O <-> 1-Alkenyl-2-acylglycerol + 2 H+ + phosphate | cytoplasm | - | WP_002911505.1 | -
CDPcholine:1-alkenyl-2-acylglycerol cholinephosphotransferase | 1-Alkenyl-2-acylglycerol + CDPcholine <-> Choline plasmalogen + CMP + H+ | cytoplasm | - | WP_004144121.1 | -
Acetyl-CoA:1-alkyl-sn-glycero-3-phosphate 2-O-acetyltransferase | 1-alkyl-sn-glycerol 3-phosphate(1-) + Acetyl-CoA + H+ <-> 2-Acetyl-1-alkyl-sn-glycero-3-phosphate + CoA | cytoplasm | - | WP_002902981.1 or BN426_RS02505 or BN426_RS08915 or WP_002901491.1 | -
14-methyl-hexa-decanoyl-ACP[acyl-carrier-protein] transferase | 14-methyl-hexa-decanoyl-ACP + CoA <-> acyl carrier protein + fa12coa,Anteiso-C17:0 CoA Anteisoheptadecanoyl-CoA | cytoplasm | 2.3.1.180 | BN426_RS20255 or BN426_RS25085 or WP_002899289.1 | -
2-methylbutanoyl-CoA[acyl-carrier-protein] transferase | 2-methylbutanoyl-CoA(4-) + acyl carrier protein <-> 2-methylbutanoyl-ACP,2-methylbutyryl-ACP + CoA | cytoplasm | 2.3.1.180 | BN426_RS25085 or BN426_RS20255 or WP_002899289.1 | -
12-methyl-tetra-decanoyl-ACP[acyl-carrier-protein] transferase | 12-methyl-tetra-decanoyl-ACP + CoA <-> acyl carrier protein + fa4coa,Anteiso-C15:0 CoA Anteisopentadecanoyl-CoA | cytoplasm | 2.3.1.180 | BN426_RS20255 or BN426_RS25085 or WP_002899289.1 | -
2-methylpropionyl-CoA[acyl-carrier-protein] transferase | acyl carrier protein + isobutyryl-CoA(4-) <-> 2-methylpropionyl-ACP,isobutyryl-ACP + CoA | cytoplasm | 2.3.1.180 | BN426_RS25085 or BN426_RS20255 or WP_002899289.1 | -
14-methyl-pentadecanoyl-ACP[acyl-carrier-protein] transferase | 14-methyl-pentadecanoyl-ACP + CoA <-> acyl carrier protein + fa6coa,Iso-C16:0 CoA Isohexadecanoyl-CoA | cytoplasm | 2.3.1.180 | WP_002899289.1 or BN426_RS25085 or BN426_RS20255 | -
15-methyl-hexa-decanoyl-ACP[acyl-carrier-protein] transferase | 15-methyl-hexa-decanoyl-ACP + CoA <-> acyl carrier protein + fa11coa, Iso-C17:0 CoA Isoheptadecanoyl-CoA | cytoplasm | 2.3.1.180 | BN426_RS25085 or BN426_RS20255 or WP_002899289.1 | -
13-methyl-tetra-decanoyl-ACP[acyl-carrier-protein] transferase | 13-methyl-tetra-decanoyl-ACP + CoA <-> acyl carrier protein + fa3coa,Iso-C15:0 CoA Isopentadecanoyl-CoA | cytoplasm | 2.3.1.180 | BN426_RS25085 or BN426_RS20255 or WP_002899289.1 | -
12-methyl-tridecanoyl-ACP[acyl-carrier-protein] transferase | 12-methyl-tridecanoyl-ACP + CoA <-> acyl carrier protein + fa1coa,Iso-C14:0 CoA Isotetradecanoyl-CoA | cytoplasm | 2.3.1.180 | BN426_RS25085 or BN426_RS20255 or WP_002899289.1 | -
3-methylbutanoyl-CoA[acyl-carrier-protein] transferase | acyl carrier protein + Isovaleryl-CoA <-> 3-methylbutanoyl-ACP,isovaleryl-ACP + CoA | cytoplasm | 2.3.1.180 | WP_002899289.1 or BN426_RS20255 or BN426_RS25085 | -
hexadecanoyl-ACP[acyl-carrier-protein] transferase | CoA + Palmitoyl-ACP (n-C16:0ACP) <-> acyl carrier protein + Palmitoyl-CoA (n-C16:0CoA) | cytoplasm | 2.3.1.180 | BN426_RS25085 or BN426_RS20255 or WP_002899289.1 | -
stearyl-ACP[acyl-carrier-protein] transferase | CoA + Octadecanoyl-ACP (n-C18:0ACP) <-> acyl carrier protein + Stearoyl-CoA (n-C18:0CoA) | cytoplasm | 2.3.1.180 | WP_002899289.1 or BN426_RS25085 or BN426_RS20255 | -
tetradecanoyl-ACP[acyl-carrier-protein] transferase | CoA + Myristoyl-ACP (n-C14:0ACP) <-> acyl carrier protein + Tetradecanoyl-CoA (n-C14:0CoA) | cytoplasm | 2.3.1.180 | WP_002899289.1 or BN426_RS25085 or BN426_RS20255 | -
myristoyl-1-acylglycerol-3-phosphate O-acyltransferase | 1-tetradecanoyl-sn-glycerol 3-phosphate + Tetradecanoyl-CoA (n-C14:0CoA) -> CoA + 1,2-ditetradecanoyl-sn-glycerol 3-phosphate | cytoplasm | 2.3.1.51 | WP_002916826.1 or BN426_RS12910 | -
CDP-diacylglycerol synthetase (n-C14:0) | CTP + H+ + 1,2-ditetradecanoyl-sn-glycerol 3-phosphate -> CDP-1,2-ditetradecanoylglycerol + Diphosphate | cytoplasm | 2.7.7.41 | WP_002889318.1 or BN426_RS01035 | -
CDP-Diacylglycerol pyrophostatase (n-C14:0) | CDP-1,2-ditetradecanoylglycerol + H2O -> CMP + 2 H+ + 1,2-ditetradecanoyl-sn-glycerol 3-phosphate | cytoplasm | 3.6.1.26 | BN426_RS14220 | -
Phosphatidylglycerol synthase (n-C14:0) | CDP-1,2-ditetradecanoylglycerol + Glycerol 3-phosphate -> CMP + H+ + Phosphatidylglycerophosphate (ditetradecanoyl, n-C14:0) | cytoplasm | 2.7.8.5 | WP_002911537.1 or BN426_RS16195 | -
phosphatidylglycerol phosphate phosphatase (n-C14:0) | H2O + Phosphatidylglycerophosphate (ditetradecanoyl, n-C14:0) -> Phosphatidylglycerol (ditetradecanoyl, n-C14:0) + phosphate | cytoplasm | 3.1.3.27 | WP_004191729.1 or BN426_RS22805 or WP_002901779.1 or BN426_RS24710 | -
myristoyl-cardiolipin synthase | 2 Phosphatidylglycerol (ditetradecanoyl, n-C14:0) <-> cardiolipin (tetratetradecanoyl, n-C14:0) + Glycerol | cytoplasm | 2.7.8.- | BN426_RS23715 or BN426_RS19690 | -
palmitoyl-cardiolipin synthase | 2 Phosphatidylglycerol (dihexadecanoyl, n-C16:0) <-> cardiolipin (tetrahexadecanoyl, n-C16:0) + Glycerol | cytoplasm | 2.7.8.- | BN426_RS19690 or BN426_RS23715 | -
stearoyl-cardiolipin synthase | 2 Phosphatidylglycerol (dioctadecanoyl, n-C18:0) <-> cardiolipin (tetraoctadecanoyl, n-C18:0) + Glycerol | cytoplasm | 2.7.8.- | BN426_RS23715 or BN426_RS19690 | -
anteisopentadecanoyl-cardiolipin synthase | 2 Phosphatidylglycerol (12-methyl-tetradecanoyl, anteiso-C15) <-> cardiolipin (12-methyl-tetradecanoyl, anteiso-C15) + Glycerol | cytoplasm | 2.7.8.- | BN426_RS23715 or BN426_RS19690 | -
anteisoheptadecanoyl-cardiolipin synthase | 2 Phosphatidylglycerol (14-methyl-hexadecanoyl, anteiso-C17) <-> cardiolipin (14-methyl-hexadecanoyl, anteiso-C17) + Glycerol | cytoplasm | 2.7.8.- | BN426_RS23715 or BN426_RS19690 | -
isotetradecanoyl-cardiolipin synthase | 2 Phosphatidylglycerol (12-methyltridecanoyl, iso-C14) <-> cardiolipin (12-methyl-tridecanoyl, iso-C14) + Glycerol | cytoplasm | 2.7.8.- | BN426_RS23715 or BN426_RS19690 | -
isopentadecanoyl-cardiolipin synthase | 2 Phosphatidylglycerol (13-methyltetradecanoyl, iso-C15) <-> cardiolipin (13-methyl-tetradecanoyl, iso-C15) + Glycerol | cytoplasm | 2.7.8.- | BN426_RS19690 or BN426_RS23715 | -
isohexadecanoyl-cardiolipin synthase | 2 Phosphatidylglycerol (14-methylpentadecanoyl, iso-C16) <-> cardiolipin (14-methyl-pentadecanoyl, iso-C16) + Glycerol | cytoplasm | 2.7.8.- | BN426_RS23715 or BN426_RS19690 | -
isoheptadecanoyl-cardiolipin synthase | 2 Phosphatidylglycerol (15-methyl-hexadecanoyl, iso-C17) <-> cardiolipin (15-methyl-hexadecanoyl, iso-C17) + Glycerol | cytoplasm | 2.7.8.- | BN426_RS23715 or BN426_RS19690 | -
Glycerol dehydratase | Glycerol -> 3-Hydroxypropanal + H2O | cytoplasm | 4.2.1.30 | WP_002917670.1 | -
Glycerol dehydrogenase | Glycerol + NAD+ -> glycerone + H+ + NADH | cytoplasm | 1.1.1.6 | WP_002917681.1 or BN426_RS29625 or BN426_RS12615 or BN426_RS12615 or BN426_RS29625 or WP_002917681.1 | -
dihydroxyacetone kinase | ATP + glycerone -> ADP + Dihydroxyacetone phosphate + H+ | cytoplasm | 2.7.1.29 | BN426_RS12590 | -
Alkaline Phosphatase | Dihydroxyacetone phosphate + H2O -> glycerone + phosphate | cytoplasm | 3.1.3.1 | WP_002904854.1 or WP_002904861.1 or WP_002902516.1 or WP_004232385.1 or BN426_RS23030 or WP_002895889.1 | -
Glycerol-3-Phosphate Dehydrogenase (NAD) | Glycerol 3-phosphate + NAD+ <-> Dihydroxyacetone phosphate + H+ + NADH | cytoplasm | 1.1.1.94 | BN426_RS15690 or BN426_RS15690 | -
Acyl-CoA:glycerone-phosphate O-acyltransferase | Acyl coenzyme A + Dihydroxyacetone phosphate <-> 1-acylglycerone 3-phosphate(2-) + CoA + H+ | cytoplasm | - | BN426_RS07155 or WP_004146576.1 | -
Glycerol hydro-lyase | Glycerol <-> H2O + (S)-lactaldehyde | cytoplasm | 4.2.1.30 | WP_002917670.1 | -
Glycerol Kinase | ATP + Glycerol -> ADP + Glycerol 3-phosphate + H+ | cytoplasm | 2.7.1.30 | WP_002922944.1 or BN426_RS14200 | -
glycerol-3-phosphate acyltransferase (C12:0) | Dodecanoyl-ACP (n-C12:0ACP) + Glycerol 3-phosphate -> 1-acyl-sn-glycerol 3-phosphate(2-) + acyl carrier protein | cytoplasm | 2.3.1.15 | BN426_RS01280 or WP_002916866.1 or (BN426_RS12765 and BN426_RS26120) | -
1-tetradecanoyl-sn-glycerol 3-phosphate O-acyltransferase (n-C12:0) | 1-acyl-sn-glycerol 3-phosphate(2-) + Dodecanoyl-ACP (n-C12:0ACP) -> acyl carrier protein + 1,2-didodecanoyl-sn-glycerol 3-phosphate | cytoplasm | 2.3.1.51 | WP_002916826.1 or BN426_RS12910 | -
CDP-diacylglycerol synthetase (n-C12:0) | CTP + H+ + 1,2-didodecanoyl-sn-glycerol 3-phosphate -> CDP-1,2-didodecanoylglycerol + Diphosphate | cytoplasm | 2.7.7.41 | BN426_RS01035 or WP_002889318.1 | -
CDP-Diacylglycerol pyrophostatase (n-C12:0) | CDP-1,2-didodecanoylglycerol + H2O -> CMP + 2 H+ + 1,2-didodecanoyl-sn-glycerol 3-phosphate | cytoplasm | 3.6.1.26 | BN426_RS14220 | -
Phosphatidylglycerol synthase (n-C12:0) | CDP-1,2-didodecanoylglycerol + Glycerol 3-phosphate -> CMP + H+ + Phosphatidylglycerophosphate (didodecanoyl, n-C12:0) | cytoplasm | 2.7.8.5 | WP_002911537.1 or BN426_RS16195 | -
phosphatidylglycerol phosphate phosphatase (n-C14:0) | H2O + Phosphatidylglycerophosphate (didodecanoyl, n-C12:0) -> Phosphatidylglycerol (didodecanoyl, n-C12:0) + phosphate | cytoplasm | 3.1.3.27 | WP_004191729.1 or BN426_RS22805 or WP_002901779.1 or BN426_RS24710 | -
Phosphatidylserine syntase (n-C12:0) | CDP-1,2-didodecanoylglycerol + L-serine -> CMP + H+ + phosphatidylserine (didodecanoyl, n-C12:0) | cytoplasm | 2.7.8.8 | BN426_RS10620 | -
Phosphatidylserine decarboxylase (n-C12:0) | H+ + phosphatidylserine (didodecanoyl, n-C12:0) -> CO2 + phosphatidylethanolamine (didodecanoyl, n-C12:0) | cytoplasm | 4.1.1.65 | BN426_RS21415 | -
Lysophospholipase L1 (2-acylglycerophosphotidate, n-C12:0) | 1-acyl-sn-glycerol 3-phosphate(2-) + H2O -> laurate + Glycerol 3-phosphate + H+ | cytoplasm | 3.1.1.5 | BN426_RS21745 or WP_002883412.1 | -
glycerol-3-phosphate acyltransferase (C14:0) | Glycerol 3-phosphate + Myristoyl-ACP (n-C14:0ACP) -> 1-tetradecanoyl-sn-glycerol 3-phosphate + acyl carrier protein | cytoplasm | 2.3.1.15 | BN426_RS01280 or WP_002916866.1 or (BN426_RS26120 and BN426_RS12765) | -
1-tetradecanoyl-sn-glycerol 3-phosphate O-acyltransferase (n-C14:0) | 1-tetradecanoyl-sn-glycerol 3-phosphate + Myristoyl-ACP (n-C14:0ACP) -> acyl carrier protein + 1,2-ditetradecanoyl-sn-glycerol 3-phosphate | cytoplasm | 2.3.1.51 | WP_002916826.1 or BN426_RS12910 | -
Lysophospholipase L1 (2-acylglycerophosphotidate, n-C14:0) | 1-tetradecanoyl-sn-glycerol 3-phosphate + H2O -> Glycerol 3-phosphate + H+ + tetradecanoate (n-C14:0) | cytoplasm | 3.1.1.5 | WP_002883412.1 or BN426_RS21745 | -
glycerol-3-phosphate acyltransferase (C14:1) | Glycerol 3-phosphate + cis-tetradec-7-enoyl-[acyl-carrier protein] (n-C14:1) -> 1-tetradec-7-enoyl-sn-glycerol 3-phosphate + acyl carrier protein | cytoplasm | 2.3.1.15 | BN426_RS01280 or WP_002916866.1 or (BN426_RS26120 and BN426_RS12765) | -
1-tetradec-7-enoyl-sn-glycerol 3-phosphate O-acyltransferase (n-C14:1) | 1-tetradec-7-enoyl-sn-glycerol 3-phosphate + cis-tetradec-7-enoyl-[acyl-carrier protein] (n-C14:1) -> acyl carrier protein + 1,2-ditetradec-7-enoyl-sn-glycerol 3-phosphate | cytoplasm | 2.3.1.51 | BN426_RS12910 or WP_002916826.1 | -
CDP-diacylglycerol synthetase (n-C14:1) | CTP + H+ + 1,2-ditetradec-7-enoyl-sn-glycerol 3-phosphate -> CDP-1,2-ditetradec-7-enoylglycerol + Diphosphate | cytoplasm | 2.7.7.41 | BN426_RS01035 or WP_002889318.1 | -
CDP-Diacylglycerol pyrophostatase (n-C14:1) | CDP-1,2-ditetradec-7-enoylglycerol + H2O -> CMP + 2 H+ + 1,2-ditetradec-7-enoyl-sn-glycerol 3-phosphate | cytoplasm | 3.6.1.26 | BN426_RS14220 | -
Phosphatidylglycerol synthase (n-C14:1) | CDP-1,2-ditetradec-7-enoylglycerol + Glycerol 3-phosphate -> CMP + H+ + Phosphatidylglycerophosphate (ditetradec-7-enoyl, n-C14:1) | cytoplasm | 2.7.8.5 | WP_002911537.1 or BN426_RS16195 | -
phosphatidylglycerol phosphate phosphatase (n-C14:1) | H2O + Phosphatidylglycerophosphate (ditetradec-7-enoyl, n-C14:1) -> Phosphatidylglycerol (ditetradec-7-enoyl, n-C14:1) + phosphate | cytoplasm | 3.1.3.27 | BN426_RS22805 or WP_004191729.1 or BN426_RS24710 or WP_002901779.1 | -
Phosphatidylserine syntase (n-C14:1) | CDP-1,2-ditetradec-7-enoylglycerol + L-serine -> CMP + H+ + phosphatidylserine (ditetradec-7-enoyl, n-C14:1) | cytoplasm | 2.7.8.8 | BN426_RS10620 | -
Phosphatidylserine decarboxylase (n-C14:1) | H+ + phosphatidylserine (ditetradec-7-enoyl, n-C14:1) -> CO2 + phosphatidylethanolamine (ditetradec-7-enoyl, n-C14:1) | cytoplasm | 4.1.1.65 | BN426_RS21415 | -
Lysophospholipase L1 (2-acylglycerophosphotidate, n-C14:1) | 1-tetradec-7-enoyl-sn-glycerol 3-phosphate + H2O -> Glycerol 3-phosphate + H+ + tetradecenoate (n-C14:1) | cytoplasm | 3.1.1.5 | WP_002883412.1 or BN426_RS21745 | -
glycerol-3-phosphate acyltransferase (C16:0) | Glycerol 3-phosphate + Palmitoyl-ACP (n-C16:0ACP) -> 1-hexadecanoyl-sn-glycerol 3-phosphate + acyl carrier protein | cytoplasm | 2.3.1.15 | BN426_RS01280 or WP_002916866.1 or (BN426_RS26120 and BN426_RS12765) | -
palmitoyl-1-acylglycerol-3-phosphate O-acyltransferase | 1-hexadecanoyl-sn-glycerol 3-phosphate + Palmitoyl-CoA (n-C16:0CoA) -> CoA + 1,2-dihexadecanoyl-sn-glycerol 3-phosphate | cytoplasm | 2.3.1.51 | BN426_RS12910 or WP_002916826.1 | -
CDP-diacylglycerol synthetase (n-C16:0) | CTP + H+ + 1,2-dihexadecanoyl-sn-glycerol 3-phosphate -> CDP-1,2-dihexadecanoylglycerol + Diphosphate | cytoplasm | 2.7.7.41 | BN426_RS01035 or WP_002889318.1 | -
CDP-Diacylglycerol pyrophostatase (n-C16:0) | CDP-1,2-dihexadecanoylglycerol + H2O -> CMP + 2 H+ + 1,2-dihexadecanoyl-sn-glycerol 3-phosphate | cytoplasm | 3.6.1.26 | BN426_RS14220 | -
Phosphatidylglycerol synthase (n-C16:0) | CDP-1,2-dihexadecanoylglycerol + Glycerol 3-phosphate -> CMP + H+ + Phosphatidylglycerophosphate (dihexadecanoyl, n-C16:0) | cytoplasm | 2.7.8.5 | WP_002911537.1 or BN426_RS16195 | -
phosphatidylglycerol phosphate phosphatase (n-C16:0) | H2O + Phosphatidylglycerophosphate (dihexadecanoyl, n-C16:0) -> Phosphatidylglycerol (dihexadecanoyl, n-C16:0) + phosphate | cytoplasm | 3.1.3.27 | BN426_RS22805 or WP_004191729.1 or WP_002901779.1 or BN426_RS24710 | -
Phosphatidylserine syntase (n-C16:0) | CDP-1,2-dihexadecanoylglycerol + L-serine -> CMP + H+ + phosphatidylserine (dihexadecanoyl, n-C16:0) | cytoplasm | 2.7.8.8 | BN426_RS10620 | -
Phosphatidylserine decarboxylase (n-C16:0) | H+ + phosphatidylserine (dihexadecanoyl, n-C16:0) -> CO2 + phosphatidylethanolamine (dihexadecanoyl, n-C16:0) | cytoplasm | 4.1.1.65 | BN426_RS21415 | -
1-hexadecanoyl-sn-glycerol 3-phosphate O-acyltransferase (n-C16:0) | 1-hexadecanoyl-sn-glycerol 3-phosphate + Palmitoyl-ACP (n-C16:0ACP) -> acyl carrier protein + 1,2-dihexadecanoyl-sn-glycerol 3-phosphate | cytoplasm | 2.3.1.51 | WP_002916826.1 or BN426_RS12910 | -
Lysophospholipase L1 (2-acylglycerophosphotidate, n-C16:0) | 1-hexadecanoyl-sn-glycerol 3-phosphate + H2O -> Glycerol 3-phosphate + H+ + Hexadecanoate (n-C16:0) | cytoplasm | 3.1.1.5 | BN426_RS21745 or WP_002883412.1 | -
glycerol-3-phosphate acyltransferase (C16:1) | Glycerol 3-phosphate + cis-hexadec-9-enoyl-[acyl-carrier protein] (n-C16:1) -> 1-hexadec-9-enoyl-sn-glycerol 3-phosphate + acyl carrier protein | cytoplasm | 2.3.1.15 | WP_002916866.1 or BN426_RS01280 or (BN426_RS12765 and BN426_RS26120) | -
1-hexadec-7-enoyl-sn-glycerol 3-phosphate O-acyltransferase (n-C16:1) | 1-hexadec-9-enoyl-sn-glycerol 3-phosphate + cis-hexadec-9-enoyl-[acyl-carrier protein] (n-C16:1) -> acyl carrier protein + 1,2-dihexadec-9-enoyl-sn-glycerol 3-phosphate | cytoplasm | 2.3.1.51 | WP_002916826.1 or BN426_RS12910 | -
CDP-diacylglycerol synthetase (n-C16:1) | CTP + H+ + 1,2-dihexadec-9-enoyl-sn-glycerol 3-phosphate -> CDP-1,2-dihexadec-9-enoylglycerol + Diphosphate | cytoplasm | 2.7.7.41 | BN426_RS01035 or WP_002889318.1 | -
CDP-Diacylglycerol pyrophostatase (n-C16:1) | CDP-1,2-dihexadec-9-enoylglycerol + H2O -> CMP + 2 H+ + 1,2-dihexadec-9-enoyl-sn-glycerol 3-phosphate | cytoplasm | 3.6.1.26 | BN426_RS14220 | -
Phosphatidylglycerol synthase (n-C16:1) | CDP-1,2-dihexadec-9-enoylglycerol + Glycerol 3-phosphate -> CMP + H+ + Phosphatidylglycerophosphate (dihexadec-9-enoyl, n-C16:1) | cytoplasm | 2.7.8.5 | WP_002911537.1 or BN426_RS16195 | -
phosphatidylglycerol phosphate phosphatase (n-C16:1) | H2O + Phosphatidylglycerophosphate (dihexadec-9-enoyl, n-C16:1) -> Phosphatidylglycerol (dihexadec-9-enoyl, n-C16:1) + phosphate | cytoplasm | 3.1.3.27 | BN426_RS22805 or WP_004191729.1 or BN426_RS24710 or WP_002901779.1 | -
Phosphatidylserine syntase (n-C16:1) | CDP-1,2-dihexadec-9-enoylglycerol + L-serine -> CMP + H+ + phosphatidylserine (dihexadec-9-enoyl, n-C16:1) | cytoplasm | 2.7.8.8 | BN426_RS10620 | -
Phosphatidylserine decarboxylase (n-C16:1) | H+ + phosphatidylserine (dihexadec-9-enoyl, n-C16:1) -> CO2 + phosphatidylethanolamine (dihexadec-9enoyl, n-C16:1) | cytoplasm | 4.1.1.65 | BN426_RS21415 | -
Lysophospholipase L1 (2-acylglycerophosphotidate, n-C16:1) | 1-hexadec-9-enoyl-sn-glycerol 3-phosphate + H2O -> Glycerol 3-phosphate + H+ + Hexadecenoate (n-C16:1) | cytoplasm | 3.1.1.5 | WP_002883412.1 or BN426_RS21745 | -
glycerol-3-phosphate acyltransferase (C18:0) | Glycerol 3-phosphate + Octadecanoyl-ACP (n-C18:0ACP) -> 1-octadecanoyl-sn-glycerol 3-phosphate + acyl carrier protein | cytoplasm | 2.3.1.15 | BN426_RS01280 or WP_002916866.1 or (BN426_RS26120 and BN426_RS12765) | -
stearoyl-1-acylglycerol-3-phosphate O-acyltransferase | 1-octadecanoyl-sn-glycerol 3-phosphate + Stearoyl-CoA (n-C18:0CoA) -> CoA + 1,2-dioctadecanoyl-sn-glycerol 3-phosphate | cytoplasm | 2.3.1.51 | WP_002916826.1 or BN426_RS12910 | -
CDP-diacylglycerol synthetase (n-C18:0) | CTP + H+ + 1,2-dioctadecanoyl-sn-glycerol 3-phosphate -> CDP-1,2-dioctadecanoylglycerol + Diphosphate | cytoplasm | 2.7.7.41 | BN426_RS01035 or WP_002889318.1 | -
CDP-Diacylglycerol pyrophostatase (n-C18:0) | CDP-1,2-dioctadecanoylglycerol + H2O -> CMP + 2 H+ + 1,2-dioctadecanoyl-sn-glycerol 3-phosphate | cytoplasm | 3.6.1.26 | BN426_RS14220 | -
Phosphatidylglycerol synthase (n-C18:0) | CDP-1,2-dioctadecanoylglycerol + Glycerol 3-phosphate -> CMP + H+ + Phosphatidylglycerophosphate (dioctadecanoyl, n-C18:0) | cytoplasm | 2.7.8.5 | BN426_RS16195 or WP_002911537.1 | -
phosphatidylglycerol phosphate phosphatase (n-C18:0) | H2O + Phosphatidylglycerophosphate (dioctadecanoyl, n-C18:0) -> Phosphatidylglycerol (dioctadecanoyl, n-C18:0) + phosphate | cytoplasm | 3.1.3.27 | WP_004191729.1 or BN426_RS22805 or BN426_RS24710 or WP_002901779.1 | -
Phosphatidylserine syntase (n-C18:0) | CDP-1,2-dioctadecanoylglycerol + L-serine -> CMP + H+ + phosphatidylserine (dioctadecanoyl, n-C18:0) | cytoplasm | 2.7.8.8 | BN426_RS10620 | -
Phosphatidylserine decarboxylase (n-C18:0) | H+ + phosphatidylserine (dioctadecanoyl, n-C18:0) -> CO2 + phosphatidylethanolamine (dioctadecanoyl, n-C18:0) | cytoplasm | 4.1.1.65 | BN426_RS21415 | -
1-octadecanoyl-sn-glycerol 3-phosphate O-acyltransferase (n-C18:0) | 1-octadecanoyl-sn-glycerol 3-phosphate + Octadecanoyl-ACP (n-C18:0ACP) -> acyl carrier protein + 1,2-dioctadecanoyl-sn-glycerol 3-phosphate | cytoplasm | 2.3.1.51 | BN426_RS12910 or WP_002916826.1 | -
Lysophospholipase L1 (2-acylglycerophosphotidate, n-C18:0) | 1-octadecanoyl-sn-glycerol 3-phosphate + H2O -> Glycerol 3-phosphate + H+ + octadecanoate (n-C18:0) | cytoplasm | 3.1.1.5 | WP_002883412.1 or BN426_RS21745 | -
glycerol-3-phosphate acyltransferase (C18:1) | Glycerol 3-phosphate + cis-octadec-11-enoyl-[acyl-carrier protein] (n-C18:1) -> 1-octadec-11-enoyl-sn-glycerol 3-phosphate + acyl carrier protein | cytoplasm | 2.3.1.15 | BN426_RS01280 or WP_002916866.1 or (BN426_RS12765 and BN426_RS26120) | -
1-octadec-7-enoyl-sn-glycerol 3-phosphate O-acyltransferase (n-C18:1) | 1-octadec-11-enoyl-sn-glycerol 3-phosphate + cis-octadec-11-enoyl-[acyl-carrier protein] (n-C18:1) -> acyl carrier protein + 1,2-dioctadec-11-enoyl-sn-glycerol 3-phosphate | cytoplasm | 2.3.1.51 | BN426_RS12910 or WP_002916826.1 | -
CDP-diacylglycerol synthetase (n-C18:1) | CTP + H+ + 1,2-dioctadec-11-enoyl-sn-glycerol 3-phosphate -> CDP-1,2-dioctadec-11-enoylglycerol + Diphosphate | cytoplasm | 2.7.7.41 | BN426_RS01035 or WP_002889318.1 | -
CDP-Diacylglycerol pyrophostatase (n-C18:1) | CDP-1,2-dioctadec-11-enoylglycerol + H2O -> CMP + 2 H+ + 1,2-dioctadec-11-enoyl-sn-glycerol 3-phosphate | cytoplasm | 3.6.1.26 | BN426_RS14220 | -
Phosphatidylglycerol synthase (n-C18:1) | CDP-1,2-dioctadec-11-enoylglycerol + Glycerol 3-phosphate -> CMP + H+ + Phosphatidylglycerophosphate (dioctadec-11-enoyl, n-C18:1) | cytoplasm | 2.7.8.5 | WP_002911537.1 or BN426_RS16195 | -
phosphatidylglycerol phosphate phosphatase (n-C18:1) | H2O + Phosphatidylglycerophosphate (dioctadec-11-enoyl, n-C18:1) -> Phosphatidylglycerol (dioctadec-11-enoyl, n-C18:1) + phosphate | cytoplasm | 3.1.3.27 | BN426_RS22805 or WP_004191729.1 or BN426_RS24710 or WP_002901779.1 | -
Phosphatidylserine syntase (n-C18:1) | CDP-1,2-dioctadec-11-enoylglycerol + L-serine -> CMP + H+ + phosphatidylserine (dioctadec-11-enoyl, n-C18:1) | cytoplasm | 2.7.8.8 | BN426_RS10620 | -
Phosphatidylserine decarboxylase (n-C18:1) | H+ + phosphatidylserine (dioctadec-11-enoyl, n-C18:1) -> CO2 + phosphatidylethanolamine (dioctadec-11-enoyl, n-C18:1) | cytoplasm | 4.1.1.65 | BN426_RS21415 | -
Lysophospholipase L1 (2-acylglycerophosphotidate, n-C18:1) | 1-octadec-11-enoyl-sn-glycerol 3-phosphate + H2O -> Glycerol 3-phosphate + H+ + octadecenoate (n-C18:1) | cytoplasm | 3.1.1.5 | BN426_RS21745 or WP_002883412.1 | -
anteisopentadecanoyl-glycerol-3-phosphate O-acyltransferase | fa4coa,Anteiso-C15:0 CoA Anteisopentadecanoyl-CoA + Glycerol 3-phosphate + H+ -> 1-anteisopentadecanoyl-sn-glycerol 3-phosphate (12-methyl-tetradecanoyl, anteiso-C15) + CoA | cytoplasm | 2.3.1.15 | BN426_RS01280 or WP_002916866.1 or (BN426_RS12765 and BN426_RS26120) | -
anteisopentadecanoyl-1-acylglycerol-3-phosphate O-acyltransferase | 1-anteisopentadecanoyl-sn-glycerol 3-phosphate (12-methyl-tetradecanoyl, anteiso-C15) + fa4coa,Anteiso-C15:0 CoA Anteisopentadecanoyl-CoA -> CoA + H+ + 1,2-dianteisopentadecanoyl-sn-glycerol 3-phosphate (12-methyl-tetradecanoyl, anteiso-C15) | cytoplasm | 2.3.1.51 | WP_002916826.1 or BN426_RS12910 | -
anteisopentadecanoyl-phosphatidate cytidylyltransferase | CTP + H+ + 1,2-dianteisopentadecanoyl-sn-glycerol 3-phosphate (12-methyl-tetradecanoyl, anteiso-C15) -> CDP-1,2-dianteisopentadecanoylglycerol (12-methyl-tetradecanoyl, anteiso-C15) + Diphosphate | cytoplasm | 2.7.7.41 | BN426_RS01035 or WP_002889318.1 | -
anteisopentadecanoyl-CDPdiacylglycerolsn-glycerol-3-phosphate 3-phosphatidyltransferase | CDP-1,2-dianteisopentadecanoylglycerol (12-methyl-tetradecanoyl, anteiso-C15) + Glycerol 3-phosphate -> CMP + H+ + Phosphatidylglycerophosphate (12-methyl-tetradecanoyl, anteiso-C15) | cytoplasm | 2.7.8.5 | BN426_RS16195 or WP_002911537.1 | -
anteisopentadecanoyl-Phosphatidylglycerophosphate phosphohydrolase | H2O + Phosphatidylglycerophosphate (12-methyl-tetradecanoyl, anteiso-C15) -> Phosphatidylglycerol (12-methyl-tetradecanoyl, anteiso-C15) + phosphate | cytoplasm | 3.1.3.27 | WP_004191729.1 or BN426_RS22805 or BN426_RS24710 or WP_002901779.1 | -
anteisopentadecanoyl-CDPdiacylglycerol-serine O-phosphatidyltransferase | CDP-1,2-dianteisopentadecanoylglycerol (12-methyl-tetradecanoyl, anteiso-C15) + L-serine -> CMP + H+ + Phosphatidylserine (12-methyl-tetradecanoyl, anteiso-C15) | cytoplasm | 2.7.8.8 | BN426_RS10620 | -
anteisopentadecanoyl-phosphatidylserine decarboxylase | H+ + Phosphatidylserine (12-methyl-tetradecanoyl, anteiso-C15) -> CO2 + Phosphatidylethanolamine (12-methyl-tetradecanoyl, anteiso-C15) | cytoplasm | 4.1.1.65 | BN426_RS21415 | -
anteisoheptadecanoyl-glycerol-3-phosphate O-acyltransferase | fa12coa,Anteiso-C17:0 CoA Anteisoheptadecanoyl-CoA + Glycerol 3-phosphate -> 1-anteisoheptadecanoyl-sn-glycerol 3-phosphate (14-methyl-hexadecanoyl, anteiso-C17) + CoA | cytoplasm | 2.3.1.15 | WP_002916866.1 or BN426_RS01280 or (BN426_RS26120 and BN426_RS12765) | -
anteisoheptadecanoyl-1-acylglycerol-3-phosphate O-acyltransferase | 1-anteisoheptadecanoyl-sn-glycerol 3-phosphate (14-methyl-hexadecanoyl, anteiso-C17) + fa12coa,Anteiso-C17:0 CoA Anteisoheptadecanoyl-CoA -> CoA + 1,2-dianteisoheptadecanoyl-sn-glycerol 3-phosphate (14-methyl-hexadecanoyl, anteiso-C17) | cytoplasm | 2.3.1.51 | WP_002916826.1 or BN426_RS12910 | -
anteisoheptadecanoyl-phosphatidate cytidylyltransferase | CTP + H+ + 1,2-dianteisoheptadecanoyl-sn-glycerol 3-phosphate (14-methyl-hexadecanoyl, anteiso-C17) -> CDP-1,2-dianteisoheptadecanoylglycerol (14-methyl-hexadecanoyl, anteiso-C17) + Diphosphate | cytoplasm | 2.7.7.41 | BN426_RS01035 or WP_002889318.1 | -
anteisoheptadecanoyl-CDPdiacylglycerolsn-glycerol-3-phosphate 3-phosphatidyltransferase | CDP-1,2-dianteisoheptadecanoylglycerol (14-methyl-hexadecanoyl, anteiso-C17) + Glycerol 3-phosphate -> CMP + H+ + Phosphatidylglycerophosphate (14-methyl-hexadecanoyl, anteiso-C17) | cytoplasm | 2.7.8.5 | BN426_RS16195 or WP_002911537.1 | -
anteisoheptadecanoyl-Phosphatidylglycerophosphate phosphohydrolase | H2O + Phosphatidylglycerophosphate (14-methyl-hexadecanoyl, anteiso-C17) -> Phosphatidylglycerol (14-methyl-hexadecanoyl, anteiso-C17) + phosphate | cytoplasm | 3.1.3.27 | BN426_RS22805 or WP_004191729.1 or BN426_RS24710 or WP_002901779.1 | -

Subsystem: Glycerophospholipid metabolism